Lactobacillus apis strain Hma11 (Tjmoutinho/Lactobacillus): Reactions with no subsystem (part 1 of 2)
Organism: Lactobacillus apis
229 reactions and 165 genes.

1. isohexadecanoyl-lipoteichoic acid synthesis (n=24), linked, unsubstituted (rxn10297_c), EC 2.7.8.12
   24 CDPglycerol + Diglucosyl-1,2 diisohexadecanoylglycerol <-> 24 CMP + 24 H+ + Isohexadecanoyllipoteichoic acid (n=24), linked, unsubstituted  (cytosol)
   Genes: 303541_._3_._peg_._500

2. isohexadecanoyl-lipoteichoic acid synthesis (n=24), unlinked, D-alanine substituted (rxn10324_c)
   24 ATP + 24 D-Alanine + Isohexadecanoyllipoteichoic acid (n=24), linked, unsubstituted -> 24 PPi + 24 AMP + 48 H+ + Isohexadecanoyllipoteichoic acid (n=24), linked, D-alanine substituted  (cytosol)
   Genes: 303541_._3_._peg_._1569

3. isohexadecanoyl-lipoteichoic acid synthesis (n=24), linked, glucose substituted (rxn10306_c), EC 2.4.1.52
   24 UDP-glucose + Isohexadecanoyllipoteichoic acid (n=24), linked, unsubstituted <-> 24 UDP + Isohexadecanoyllipoteichoic acid (n=24), linked, glucose substituted  (cytosol)
   Genes: 303541_._3_._peg_._415

4. DNA replication (rxn13783_c)
   -> DNA replication  (cytosol)
   Genes: (303541_._3_._peg_._147 or 303541_._3_._peg_._55) and (303541_._3_._peg_._353 or 303541_._3_._peg_._794) and (303541_._3_._peg_._810 or 303541_._3_._peg_._918) and 303541_._3_._peg_._1015 and 303541_._3_._peg_._1085 and 303541_._3_._peg_._1167 and 303541_._3_._peg_._1173 and 303541_._3_._peg_._140 and 303541_._3_._peg_._141 and 303541_._3_._peg_._144 and 303541_._3_._peg_._145 and 303541_._3_._peg_._507 and 303541_._3_._peg_._775 and 303541_._3_._peg_._800 and 303541_._3_._peg_._801 and 303541_._3_._peg_._821 and 303541_._3_._peg_._829 and 303541_._3_._peg_._830 and 303541_._3_._peg_._990

5. GramPositiveBiomass auto biomass (bio1)
   41.2914 ATP + 0.00793966 NAD + 0.00793966 NADP + 0.00793966 CoA + 0.00793966 FAD + 0.00793966 Pyridoxal phosphate + 0.00793966 S-Adenosyl-L-methionine + 0.261005 L-Glutamate + 0.00793966 Heme + 0.00793966 Mn2+ + 0.409331 Glycine + 0.00793966 Zn2+ + 0.267561 L-Alanine + 0.0424026 GTP + 0.323695 L-Lysine + 0.148326 L-Aspartate + 0.00793966 GSH + 0.00793966 Sulfate + 0.193398 L-Arginine + 0.0261242 CTP + 0.261005 L-Glutamine + 0.216753 L-Serine + 0.00793966 TPP + 0.00793966 Cu2+ + 0.113498 L-Methionine + 0.0282247 UTP + 0.00793966 Ca2+ + 0.0544956 L-Tryptophan + 0.176189 L-Phenylalanine + 41.257 H+ + 0.11104 L-Tyrosine + 0.056954 L-Cysteine + 0.00793966 Tetrahydrofolate + 0.00793966 Cl- + 0.34746 L-Leucine + 0.0172472 dATP + 0.00793966 Putrescine + 0.0819482 L-Histidine + 0.161028 L-Proline + 0.148326 L-Asparagine + 0.00793966 Co2+ + 0.307716 L-Valine + 0.186842 L-Threonine + 0.00793966 Calomide + 0.00793966 10-Formyltetrahydrofolate + 0.00793966 K+ + 0.00793966 Riboflavin + 0.00963014 dGTP + 0.00793966 Mg + 0.00793966 Spermidine + 0.270429 L-Isoleucine + 0.00793966 5-Methyltetrahydrofolate + 0.00963014 dCTP + 0.0172472 TTP + 0.00793966 Siroheme + 0.00180606 Bactoprenyl diphosphate + 0.00793966 Fe2+ + 0.00793966 fe3 + 0.00180606 tcam + 0.00793966 ACP + 0.00793966 2-Demethylmenaquinone 8 + 0.00793966 Menaquinone 8 + 0.00858713 phosphatidylethanolamine dioctadecanoyl + 0.00858713 Phosphatidylglycerol dioctadecanoyl + 0.00793966 Ubiquinone-8 + 0.00180606 Peptidoglycan polymer (n subunits) + 0.00180606 glycerol teichoic acid (n=45), linked, unsubstituted + 0.00180606 glycerol teichoic acid (n=45), linked, D-ala substituted + 0.00180606 glycerol teichoic acid (n=45), linked, glucose substituted + 0.00858713 Diisoheptadecanoylphosphatidylethanolamine + 0.00858713 Dianteisoheptadecanoylphosphatidylethanolamine + 0.00858713 Diisoheptadecanoylphosphatidylglycerol + 0.00858713 Dianteisoheptadecanoylphosphatidylglycerol + 0.00180606 Stearoyllipoteichoic acid (n=24), linked, unsubstituted + 0.00180606 Isoheptadecanoyllipoteichoic acid (n=24), linked, unsubstituted + 0.00180606 Anteisoheptadecanoyllipoteichoic acid (n=24), linked, unsubstituted + 0.00180606 Stearoyllipoteichoic acid (n=24), linked, glucose substituted + 0.00180606 Isoheptadecanoyllipoteichoic acid (n=24), linked, glucose substituted + 0.00180606 Anteisoheptadecanoyllipoteichoic acid (n=24), linked, glucose substituted + 0.00180606 Stearoyllipoteichoic acid (n=24), linked, N-acetyl-D-glucosamine + 0.00180606 Isoheptadecanoyllipoteichoic acid (n=24), linked, N-acetyl-D-glucosamine + 0.00180606 Anteisoheptadecanoyllipoteichoic acid (n=24), linked, N-acetyl-D-glucosamine + 0.00180606 Stearoyllipoteichoic acid (n=24), linked, D-alanine substituted + 0.00180606 Isoheptadecanoyllipoteichoic acid (n=24), linked, D-alanine substituted + 0.00180606 Anteisoheptadecanoyllipoteichoic acid (n=24), linked, D-alanine substituted + 0.00858713 Stearoylcardiolipin (B. subtilis) + 0.00858713 Isoheptadecanoylcardiolipin (B. subtilis) + 0.00858713 Anteisoheptadecanoylcardiolipin (B. subtilis) + Protein biosynthesis + DNA replication + RNA transcription -> 45.354 H2O + 41.257 ADP + 41.2491 Phosphate + 0.184901 PPi + 0.00793966 Dimethylbenzimidazole + 0.00793966 Cobinamide + Biomass + 0.00793966 apo-ACP + 0.00722423 Peptidoglycan polymer (n-1 subunits)  (cytosol)

6. Peptidoglycan subunit synthesis (rxn10199_c)
   Undecaprenyl-diphospho-N-acetylmuramoyl--N-acetylglucosamine-L-ala-D-glu-meso-2-6-diaminopimeloyl-D-ala-D-ala + Peptidoglycan polymer (n-1 subunits) <-> Bactoprenyl diphosphate + Peptidoglycan polymer (n subunits)  (cytosol)
   Genes: 303541_._3_._peg_._1106 or 303541_._3_._peg_._60 or 303541_._3_._peg_._853

7. Teichoic acid (glucose substituted) export (rxn10195_c), EC 3.6.3.40
   Prenol-45n teichoic acid-glucose substituted + Peptidoglycan polymer (n-1 subunits) -> H+ + Undecaprenylphosphate + glycerol teichoic acid (n=45), linked, glucose substituted  (cytosol)

8. Teichoic acid (D-alanine substituted) export (rxn10196_c), EC 3.6.3.40
   Prenol-45n teichoic acid-alanine substituted + Peptidoglycan polymer (n-1 subunits) -> H+ + Undecaprenylphosphate + glycerol teichoic acid (n=45), linked, D-ala substituted  (cytosol)

9. Teichoic acid (unsubstituted) export (rxn10194_c), EC 3.6.3.40
   Prenol-45n teichoic acid + Peptidoglycan polymer (n-1 subunits) -> H+ + Undecaprenylphosphate + glycerol teichoic acid (n=45), linked, unsubstituted  (cytosol)

10. aminopeptidase (rxn12637_c), EC 3.4.13.18
   H2O + gly-asp-L <-> Glycine + L-Aspartate  (cytosol)
   Genes: 303541_._3_._peg_._543 or 303541_._3_._peg_._1029

11. Gly-Phe aminopeptidase (rxn12846_c), EC 3.4.11.2
   H2O + Gly-Phe <-> Glycine + L-Phenylalanine  (cytosol)
   Genes: 303541_._3_._peg_._543 or 303541_._3_._peg_._1029

12. aminopeptidase (rxn12641_c), EC 3.4.13.18
   H2O + L-alanylglycine <-> Glycine + L-Alanine  (cytosol)
   Genes: 303541_._3_._peg_._543 or 303541_._3_._peg_._1029

13. Gly-Try aminopeptidase (rxn12847_c), EC 3.4.11.2
   H2O + Gly-Tyr <-> Glycine + L-Tyrosine  (cytosol)
   Genes: 303541_._3_._peg_._543 or 303541_._3_._peg_._1029

14. aminopeptidase (rxn12646_c), EC 3.4.13.18
   H2O + Gly-Gln <-> Glycine + L-Glutamine  (cytosol)
   Genes: 303541_._3_._peg_._543 or 303541_._3_._peg_._1029

15. Gly-Cys aminopeptidase (rxn12844_c), EC 3.4.11.2
   H2O + Gly-Cys <-> Glycine + L-Cysteine  (cytosol)
   Genes: 303541_._3_._peg_._543 or 303541_._3_._peg_._1029

16. methionyl aminopeptidase (rxn12634_c)
   H2O + gly-glu-L <-> L-Glutamate + Glycine  (cytosol)
   Genes: 303541_._3_._peg_._543 or 303541_._3_._peg_._1029

17. 10-Formyltetrahydrofolate:L-glutamate ligase (ADP-forming) (rxn01210_c), EC 6.3.2.12, 6.3.2.17
   ATP + L-Glutamate + 10-Formyltetrahydrofolate -> ADP + Phosphate + H+ + 10-Formyl-THF-L-glutamate  (cytosol)
   Genes: 303541_._3_._peg_._726 and 303541_._3_._peg_._726

18. methionyl aminopeptidase (rxn12640_c)
   H2O + ala-L-glu-L <-> L-Glutamate + L-Alanine  (cytosol)
   Genes: 303541_._3_._peg_._543 or 303541_._3_._peg_._1029

19. 4-Hydroxy-L-glutamate:2-oxoglutarate aminotransferase (rxn02339_c), EC 2.6.1.23
   2-Oxoglutarate + 4-Hydroxy-L-glutamate <-> L-Glutamate + 4-Hydroxy-2-oxoglutarate  (cytosol)
   Genes: 303541_._3_._peg_._1536 or 303541_._3_._peg_._1556 or 303541_._3_._peg_._410 or 303541_._3_._peg_._895

20. ATP:L-glutamate 1-phosphotransferase (rxn00181_c), EC 2.7.2.13
   ATP + L-Glutamate + H+ <-> ADP + L-Glutamyl 1-phosphate  (cytosol)
   Genes: 303541_._3_._peg_._620

21. methionyl aminopeptidase (rxn12644_c)
   H2O + ala-L-Thr-L <-> L-Alanine + L-Threonine  (cytosol)
   Genes: 303541_._3_._peg_._543 or 303541_._3_._peg_._1029

22. aminopeptidase (rxn12639_c), EC 3.4.13.18
   H2O + Ala-Gln <-> L-Alanine + L-Glutamine  (cytosol)
   Genes: 303541_._3_._peg_._543 or 303541_._3_._peg_._1029

23. aminopeptidase (rxn12633_c), EC 3.4.13.18
   H2O + ala-L-asp-L <-> L-Alanine + L-Aspartate  (cytosol)
   Genes: 303541_._3_._peg_._543 or 303541_._3_._peg_._1029

24. aminopeptidase (rxn12642_c), EC 3.4.13.18
   H2O + Ala-His <-> L-Alanine + L-Histidine  (cytosol)
   Genes: 303541_._3_._peg_._543 or 303541_._3_._peg_._1029

25. methionyl aminopeptidase (rxn12636_c)
   H2O + H+ + met-L-ala-L <-> L-Alanine + L-Methionine  (cytosol)
   Genes: 303541_._3_._peg_._543 or 303541_._3_._peg_._1029

26. aminopeptidase (rxn12635_c), EC 3.4.13.18
   H2O + Gly-Met <-> Glycine + L-Methionine  (cytosol)
   Genes: 303541_._3_._peg_._543 or 303541_._3_._peg_._1029

27. Gly-Leu aminopeptidase (rxn12845_c), EC 3.4.11.2
   H2O + Gly-Leu <-> Glycine + L-Leucine  (cytosol)
   Genes: 303541_._3_._peg_._543 or 303541_._3_._peg_._1029

28. Glycodeoxycholate amidohydrolase (rxn03094_c), EC 3.5.1.24
   H2O + Glycodeoxycholate <-> Glycine + Deoxycholate  (cytosol)
   Genes: 303541_._3_._peg_._1421 or 303541_._3_._peg_._506

29. methionyl aminopeptidase (rxn12645_c)
   H2O + gly-asn-L <-> Glycine + L-Asparagine  (cytosol)
   Genes: 303541_._3_._peg_._543 or 303541_._3_._peg_._1029

30. Taurodeoxycholate amidohydrolase (rxn03095_c), EC 3.5.1.24
   H2O + Taurodeoxycholate <-> Taurine + Deoxycholate  (cytosol)
   Genes: 303541_._3_._peg_._1421 or 303541_._3_._peg_._506

31. thiazole phosphate synthesis (rxn09310_c)
   ATP + L-Tyrosine + L-Cysteine + 1-deoxy-D-xylulose5-phosphate -> H2O + CO2 + PPi + AMP + L-Alanine + 2 H+ + 4-Methyl-5--2-phosphoethyl-thiazole + 4-Hydroxy-benzylalcohol  (cytosol)
   Genes: 303541_._3_._peg_._753

32. ATP:D-ribose-5-phosphate 1-phosphotransferase (rxn00771_c), EC 2.7.1.18
   ATP + H+ + ribose-5-phosphate <-> ADP + Ribose 1,5-bisphosphate  (cytosol)
   Genes: 303541_._3_._peg_._697

33. isohexadecanoyl-phosphatidate cytidylyltransferase (rxn10225_c), EC 2.7.7.41
   CTP + 1,2-diisohexadecanoyl-sn-glycerol 3-phosphate <-> PPi + H+ + CDP-1,2-diisohexadecanoylglycerol  (cytosol)
   Genes: 303541_._3_._peg_._961

34. isohexadecanoyl-CDPdiacylglycerol:sn-glycerol-3-phosphate 3-phosphatidyltransferase (rxn10264_c), EC 2.7.8.5
   Glycerol-3-phosphate + CDP-1,2-diisohexadecanoylglycerol <-> CMP + Diisohexadecanoylphosphatidylglycerophosphate  (cytosol)
   Genes: 303541_._3_._peg_._582

35. rxn03463 (rxn03463_c), EC 2.4.99.8
   CMP-N-acetylneuraminate + GT1a <-> CMP + H+ + GQ1  (cytosol)
   Genes: 303541_._3_._peg_._1022

36. Acylneuraminyl hydrolase (rxn03465_c), EC 3.2.1.18
   Neu5Ac + GT1b <-> H2O + GQ1  (cytosol)
   Genes: 303541_._3_._peg_._1352 or 303541_._3_._peg_._683

37. ATP:nucleoside-phosphate phosphotransferase (rxn05814_c), EC 2.7.4.4
   ATP + Nucleoside phosphate <-> ADP + NDP  (cytosol)
   Genes: 303541_._3_._peg_._1017

38. CDP-diacylglycerol synthetase (n-C14:1) (rxn08308_c), EC 2.7.7.41
   CTP + 1,2-ditetradec-7-enoyl-sn-glycerol 3-phosphate <-> PPi + H+ + CDP-1,2-ditetradec-7-enoylglycerol  (cytosol)
   Genes: 303541_._3_._peg_._961

39. Phosphatidylglycerol synthase (n-C14:1) (rxn09110_c), EC 2.7.8.5
   Glycerol-3-phosphate + CDP-1,2-ditetradec-7-enoylglycerol <-> CMP + Phosphatidylglycerophosphate ditetradec-7-enoyl  (cytosol)
   Genes: 303541_._3_._peg_._582

40. Glycerophosphodiester phosphodiesterase (Glycerophosphoglycerol) (rxn08669_c), EC 3.1.4.46
   H2O + Glycerophosphoglycerol <-> H+ + Glycerol-3-phosphate + Glycerol  (cytosol)
   Genes: 303541_._3_._peg_._433

41. isopentadecanoyl-CDPdiacylglycerol:sn-glycerol-3-phosphate 3-phosphatidyltransferase (rxn10262_c), EC 2.7.8.5
   Glycerol-3-phosphate + CDP-1,2-diisopentadecanoylglycerol <-> CMP + Diisopentadecanoylphosphatidylglycerophosphate  (cytosol)
   Genes: 303541_._3_._peg_._582

42. anteisopentadecanoyl-CDPdiacylglycerol:sn-glycerol-3-phosphate 3-phosphatidyltransferase (rxn10263_c), EC 2.7.8.5
   Glycerol-3-phosphate + CDP-1,2-dianteisopentadecanoylglycerol <-> CMP + Dianteisopentadecanoylphosphatidylglycerophosphate  (cytosol)
   Genes: 303541_._3_._peg_._582

43. Phosphatidylglycerol synthase (n-C16:0) (rxn09111_c), EC 2.7.8.5
   Glycerol-3-phosphate + CDP-1,2-dihexadecanoylglycerol <-> CMP + Phosphatidylglycerophosphate dihexadecanoyl  (cytosol)
   Genes: 303541_._3_._peg_._582

44. Phosphatidylglycerol synthase (n-C18:1) (rxn09114_c), EC 2.7.8.5
   Glycerol-3-phosphate + CDP-1,2-dioctadec-11-enoylglycerol <-> CMP + Phosphatidylglycerophosphate dioctadec-11-enoyl  (cytosol)
   Genes: 303541_._3_._peg_._582

45. Phosphatidylglycerol synthase (n-C18:0) (rxn09113_c), EC 2.7.8.5
   Glycerol-3-phosphate + CDP-1,2-dioctadecanoylglycerol <-> CMP + Phosphatidylglycerophosphate dioctadecanoyl  (cytosol)
   Genes: 303541_._3_._peg_._582

46. anteisoheptadecanoyl-CDPdiacylglycerol:sn-glycerol-3-phosphate 3-phosphatidyltransferase (rxn10260_c), EC 2.7.8.5
   Glycerol-3-phosphate + CDP-1,2-dianteisoheptadecanoylglycerol <-> CMP + Dianteisoheptadecanoylphosphatidylglycerophosphate  (cytosol)
   Genes: 303541_._3_._peg_._582

47. anteisoheptadecanoyl-Phosphatidylglycerophosphate phosphohydrolase (rxn10266_c), EC 3.1.3.27
   H2O + Dianteisoheptadecanoylphosphatidylglycerophosphate -> Phosphate + H+ + Dianteisoheptadecanoylphosphatidylglycerol  (cytosol)

48. anteisoheptadecanoyl-cardiolipin synthase (rxn10338_c)
   2 Dianteisoheptadecanoylphosphatidylglycerol -> Glycerol + Anteisoheptadecanoylcardiolipin (B. subtilis)  (cytosol)

49. Phosphatidylglycerol synthase (n-C14:0) (rxn09109_c), EC 2.7.8.5
   Glycerol-3-phosphate + CDP-1,2-ditetradecanoylglycerol <-> CMP + Phosphatidylglycerophosphate ditetradecanoyl  (cytosol)
   Genes: 303541_._3_._peg_._582

50. isoheptadecanoyl-CDPdiacylglycerol:sn-glycerol-3-phosphate 3-phosphatidyltransferase (rxn10259_c), EC 2.7.8.5
   Glycerol-3-phosphate + CDP-1,2-diisoheptadecanoylglycerol <-> CMP + Diisoheptadecanoylphosphatidylglycerophosphate  (cytosol)
   Genes: 303541_._3_._peg_._582

51. isoheptadecanoyl-Phosphatidylglycerophosphate phosphohydrolase (rxn10265_c), EC 3.1.3.27
   H2O + Diisoheptadecanoylphosphatidylglycerophosphate -> Phosphate + H+ + Diisoheptadecanoylphosphatidylglycerol  (cytosol)

52. isoheptadecanoyl-cardiolipin synthase (rxn10337_c)
   2 Diisoheptadecanoylphosphatidylglycerol -> Glycerol + Isoheptadecanoylcardiolipin (B. subtilis)  (cytosol)

53. isotetradecanoyl-CDPdiacylglycerol:sn-glycerol-3-phosphate 3-phosphatidyltransferase (rxn10261_c), EC 2.7.8.5
   Glycerol-3-phosphate + CDP-1,2-diisotetradecanoylglycerol <-> CMP + Diisotetradecanoylphosphatidylglycerophosphate  (cytosol)
   Genes: 303541_._3_._peg_._582

54. Phosphatidylglycerol synthase (n-C12:0) (rxn09108_c), EC 2.7.8.5
   Glycerol-3-phosphate + CDP-1,2-didodecanoylglycerol <-> CMP + Phosphatidylglycerophosphate didodecanoyl  (cytosol)
   Genes: 303541_._3_._peg_._582

55. Phosphatidylglycerol synthase (n-C16:1) (rxn09112_c), EC 2.7.8.5
   Glycerol-3-phosphate + CDP-1,2-dihexadec-9-enoylglycerol <-> CMP + Phosphatidylglycerophosphate dihexadec-9-enoyl  (cytosol)
   Genes: 303541_._3_._peg_._582

56. Lysophospholipase L2 (2-acylglycerophosphotidate, n-C18:0) (rxn08822_c), EC 3.1.1.5
   2 H+ + Glycerol-3-phosphate + ocdca -> H2O + 2-octadecanoyl-sn-glycerol 3-phosphate  (cytosol)

57. Phospholipase A1 (phosphatidate, n-C18:0) (periplasm) (rxn09128_c), EC 3.1.1.32
   H+ + ocdca + 2-octadecanoyl-sn-glycerol 3-phosphate -> H2O + 1,2-dioctadecanoyl-sn-glycerol 3-phosphate  (cytosol)

58. CDP-diacylglycerol synthetase (n-C18:0) (rxn08311_c), EC 2.7.7.41
   CTP + 1,2-dioctadecanoyl-sn-glycerol 3-phosphate <-> PPi + H+ + CDP-1,2-dioctadecanoylglycerol  (cytosol)
   Genes: 303541_._3_._peg_._961

59. Phosphatidylserine syntase (n-C18:0) (rxn09210_c), EC 2.7.8.8
   L-Serine + CDP-1,2-dioctadecanoylglycerol -> CMP + 2 H+ + phosphatidylserine dioctadecanoyl  (cytosol)

60. Phosphatidylserine decarboxylase (n-C18:0) (rxn09202_c), EC 4.1.1.65
   2 H+ + phosphatidylserine dioctadecanoyl -> CO2 + phosphatidylethanolamine dioctadecanoyl  (cytosol)

61. diacylglycerol kinase (n-C18:0) (rxn08299_c), EC 2.7.1.107
   ADP + 1,2-dioctadecanoyl-sn-glycerol 3-phosphate -> ATP + 1,2-Diacyl-sn-glycerol dioctadecanoyl  (cytosol)

62. stearoyl-UDP-glucosyltransferase (monoglucosyl) (rxn10282_c)
   UDP-glucose + 1,2-Diacyl-sn-glycerol dioctadecanoyl -> UDP + Monoglucosyl-1,2 distearoylglycerol  (cytosol)

63. stearoyl-UDP-glucosyltransferase (diglucosyl) (rxn10273_c)
   UDP-glucose + Monoglucosyl-1,2 distearoylglycerol -> UDP + Diglucosyl-1,2 distearoylglycerol  (cytosol)

64. stearoyl-lipoteichoic acid synthesis (n=24), linked, unsubstituted (rxn10291_c), EC 2.7.8.12
   24 CDPglycerol + Diglucosyl-1,2 distearoylglycerol <-> 24 CMP + 24 H+ + Stearoyllipoteichoic acid (n=24), linked, unsubstituted  (cytosol)
   Genes: 303541_._3_._peg_._500

65. stearoyl-lipoteichoic acid synthesis (n=24), linked, glucose substituted (rxn10300_c), EC 2.4.1.52
   24 UDP-glucose + Stearoyllipoteichoic acid (n=24), linked, unsubstituted <-> 24 UDP + Stearoyllipoteichoic acid (n=24), linked, glucose substituted  (cytosol)
   Genes: 303541_._3_._peg_._415

66. stearoyl-lipoteichoic acid synthesis (n=24), unlinked, D-alanine substituted (rxn10318_c)
   24 ATP + 24 D-Alanine + Stearoyllipoteichoic acid (n=24), linked, unsubstituted -> 24 PPi + 24 AMP + 48 H+ + Stearoyllipoteichoic acid (n=24), linked, D-alanine substituted  (cytosol)
   Genes: 303541_._3_._peg_._1569

67. stearoyl-lipoteichoic acid synthesis (n=24), linked, N-acetylglucosamine substituted (rxn10309_c), EC 2.7.8.-
   24 UDP-N-acetylglucosamine + Stearoyllipoteichoic acid (n=24), linked, unsubstituted -> 24 UDP + Stearoyllipoteichoic acid (n=24), linked, N-acetyl-D-glucosamine  (cytosol)

68. anteisoheptadecanoyl-glycerol-3-phosphate O-acyltransferase (rxn10206_c), EC 2.3.1.15
   Glycerol-3-phosphate + fa12coa -> CoA + 1-anteisoheptadecanoyl-sn-glycerol 3-phosphate  (cytosol)

69. anteisoheptadecanoyl-1-acylglycerol-3-phosphate O-acyltransferase (rxn10215_c), EC 2.3.1.51
   fa12coa + 1-anteisoheptadecanoyl-sn-glycerol 3-phosphate -> CoA + H+ + 1,2-dianteisoheptadecanoyl-sn-glycerol 3-phosphate  (cytosol)

70. anteisoheptadecanoyl-phosphatidate cytidylyltransferase (rxn10221_c), EC 2.7.7.41
   CTP + 1,2-dianteisoheptadecanoyl-sn-glycerol 3-phosphate <-> PPi + H+ + CDP-1,2-dianteisoheptadecanoylglycerol  (cytosol)
   Genes: 303541_._3_._peg_._961

71. anteisoheptadecanoyl-CDPdiacylglycerol-serine O-phosphatidyltransferase (rxn10227_c), EC 2.7.8.8
   L-Serine + CDP-1,2-dianteisoheptadecanoylglycerol -> CMP + 2 H+ + Dianteisoheptadecanoylphosphatidylserine  (cytosol)

72. anteisoheptadecanoyl-phosphatidylserine decarboxylase (rxn10233_c), EC 4.1.1.65
   2 H+ + Dianteisoheptadecanoylphosphatidylserine -> CO2 + Dianteisoheptadecanoylphosphatidylethanolamine  (cytosol)

73. anteisoheptadecanoyl-Diacylglycerol kinase (rxn10254_c), EC 2.7.1.107
   ADP + 1,2-dianteisoheptadecanoyl-sn-glycerol 3-phosphate -> ATP + 1,2-Dianteisoheptadecanoyl-sn-glycerol  (cytosol)

74. anteisoheptadecanoyl-UDP-glucosyltransferase (monoglucosyl) (rxn10284_c)
   UDP-glucose + 1,2-Dianteisoheptadecanoyl-sn-glycerol -> UDP + Monoglucosyl-1,2 dianteisoheptadecanoylglycerol  (cytosol)

75. anteisoheptadecanoyl-UDP-glucosyltransferase (diglucosyl) (rxn10275_c)
   UDP-glucose + Monoglucosyl-1,2 dianteisoheptadecanoylglycerol -> UDP + Diglucosyl-1,2 dianteisoheptadecanoylglycerol  (cytosol)

76. anteisoheptadecanoyl-lipoteichoic acid synthesis (n=24), linked, unsubstituted (rxn10293_c), EC 2.7.8.12
   24 CDPglycerol + Diglucosyl-1,2 dianteisoheptadecanoylglycerol <-> 24 CMP + 24 H+ + Anteisoheptadecanoyllipoteichoic acid (n=24), linked, unsubstituted  (cytosol)
   Genes: 303541_._3_._peg_._500

77. anteisoheptadecanoyl-lipoteichoic acid synthesis (n=24), linked, glucose substituted (rxn10302_c), EC 2.4.1.52
   24 UDP-glucose + Anteisoheptadecanoyllipoteichoic acid (n=24), linked, unsubstituted <-> 24 UDP + Anteisoheptadecanoyllipoteichoic acid (n=24), linked, glucose substituted  (cytosol)
   Genes: 303541_._3_._peg_._415

78. anteisoheptadecanoyl-lipoteichoic acid synthesis (n=24), unlinked, D-alanine substituted (rxn10320_c)
   24 ATP + 24 D-Alanine + Anteisoheptadecanoyllipoteichoic acid (n=24), linked, unsubstituted -> 24 PPi + 24 AMP + 48 H+ + Anteisoheptadecanoyllipoteichoic acid (n=24), linked, D-alanine substituted  (cytosol)
   Genes: 303541_._3_._peg_._1569

79. anteisoheptadecanoyl-lipoteichoic acid synthesis (n=24), linked, N-acetylglucosamine substituted (rxn10311_c), EC 2.7.8.-
   24 UDP-N-acetylglucosamine + Anteisoheptadecanoyllipoteichoic acid (n=24), linked, unsubstituted -> 24 UDP + Anteisoheptadecanoyllipoteichoic acid (n=24), linked, N-acetyl-D-glucosamine  (cytosol)

80. isoheptadecanoyl-glycerol-3-phosphate O-acyltransferase (rxn10205_c), EC 2.3.1.15
   Glycerol-3-phosphate + fa11coa -> CoA + 1-isoheptadecanoyl-sn-glycerol 3-phosphate  (cytosol)

81. isoheptadecanoyl-1-acylglycerol-3-phosphate O-acyltransferase (rxn10214_c), EC 2.3.1.51
   fa11coa + 1-isoheptadecanoyl-sn-glycerol 3-phosphate -> CoA + H+ + 1,2-diisoheptadecanoyl-sn-glycerol 3-phosphate  (cytosol)

82. isoheptadecanoyl-phosphatidate cytidylyltransferase (rxn10220_c), EC 2.7.7.41
   CTP + 1,2-diisoheptadecanoyl-sn-glycerol 3-phosphate <-> PPi + H+ + CDP-1,2-diisoheptadecanoylglycerol  (cytosol)
   Genes: 303541_._3_._peg_._961

83. isoheptadecanoyl-CDPdiacylglycerol-serine O-phosphatidyltransferase (rxn10226_c), EC 2.7.8.8
   L-Serine + CDP-1,2-diisoheptadecanoylglycerol -> CMP + 2 H+ + Diisoheptadecanoylphosphatidylserine  (cytosol)

84. isoheptadecanoyl-phosphatidylserine decarboxylase (rxn10232_c), EC 4.1.1.65
   2 H+ + Diisoheptadecanoylphosphatidylserine -> CO2 + Diisoheptadecanoylphosphatidylethanolamine  (cytosol)

85. isoheptadecanoyl-phosphatidic acid phosphatase (rxn10238_c), EC 3.1.3.4
   H2O + 1,2-diisoheptadecanoyl-sn-glycerol 3-phosphate -> Phosphate + H+ + 1,2-Diisoheptadecanoyl-sn-glycerol  (cytosol)

86. isoheptadecanoyl-UDP-glucosyltransferase (monoglucosyl) (rxn10283_c)
   UDP-glucose + 1,2-Diisoheptadecanoyl-sn-glycerol -> UDP + Monoglucosyl-1,2 diisoheptadecanoylglycerol  (cytosol)

87. isoheptadecanoyl-UDP-glucosyltransferase (diglucosyl) (rxn10274_c)
   UDP-glucose + Monoglucosyl-1,2 diisoheptadecanoylglycerol -> UDP + Diglucosyl-1,2 diisoheptadecanoylglycerol  (cytosol)

88. isoheptadecanoyl-lipoteichoic acid synthesis (n=24), linked, unsubstituted (rxn10292_c), EC 2.7.8.12
   24 CDPglycerol + Diglucosyl-1,2 diisoheptadecanoylglycerol <-> 24 CMP + 24 H+ + Isoheptadecanoyllipoteichoic acid (n=24), linked, unsubstituted  (cytosol)
   Genes: 303541_._3_._peg_._500

89. isoheptadecanoyl-lipoteichoic acid synthesis (n=24), linked, glucose substituted (rxn10301_c), EC 2.4.1.52
   24 UDP-glucose + Isoheptadecanoyllipoteichoic acid (n=24), linked, unsubstituted <-> 24 UDP + Isoheptadecanoyllipoteichoic acid (n=24), linked, glucose substituted  (cytosol)
   Genes: 303541_._3_._peg_._415

90. isoheptadecanoyl-lipoteichoic acid synthesis (n=24), unlinked, D-alanine substituted (rxn10319_c)
   24 ATP + 24 D-Alanine + Isoheptadecanoyllipoteichoic acid (n=24), linked, unsubstituted -> 24 PPi + 24 AMP + 48 H+ + Isoheptadecanoyllipoteichoic acid (n=24), linked, D-alanine substituted  (cytosol)
   Genes: 303541_._3_._peg_._1569

91. isoheptadecanoyl-lipoteichoic acid synthesis (n=24), linked, N-acetylglucosamine substituted (rxn10310_c), EC 2.7.8.-
   24 UDP-N-acetylglucosamine + Isoheptadecanoyllipoteichoic acid (n=24), linked, unsubstituted -> 24 UDP + Isoheptadecanoyllipoteichoic acid (n=24), linked, N-acetyl-D-glucosamine  (cytosol)

92. rxn02687 (rxn02687_c), EC 1.1.1.379, 1.2.1.-
   NAD + (R)-Mandelate <-> NADH + H+ + Benzoylformate  (cytosol)
   Genes: 303541_._3_._peg_._1535

93. ATP:sedoheptulose 1-phosphotransferase (rxn02703_c), EC 2.7.1.3
   ATP + Volemulose <-> ADP + Sedoheptulose 1-phosphate  (cytosol)
   Genes: 303541_._3_._peg_._301

94. reduced-riboflavin:NAD+ oxidoreductase (rxn08521_c), EC 1.5.1.30, 1.5.1.41
   NADH + 2 H+ + Riboflavin <-> NAD + Reduced riboflavin  (cytosol)
   Genes: 303541_._3_._peg_._1025

95. NAD kinase (dTTP) (rxn10060_c), EC 2.7.1.23
   NAD + TTP <-> NADP + H+ + dTDP  (cytosol)
   Genes: 303541_._3_._peg_._570

96. methionyl aminopeptidase (rxn12638_c)
   H2O + gly-pro-L -> Glycine + L-Proline  (cytosol)
   Genes: 303541_._3_._peg_._543 or 303541_._3_._peg_._1029

97. isotetradecanoyl-phosphatidate cytidylyltransferase (rxn10222_c), EC 2.7.7.41
   CTP + 1,2-diisotetradecanoyl-sn-glycerol 3-phosphate <-> PPi + H+ + CDP-1,2-diisotetradecanoylglycerol  (cytosol)
   Genes: 303541_._3_._peg_._961

98. lactate oxidation (rxn08792_c), EC 1.1.2.3
   L-Lactate + Ubiquinone-8 -> Pyruvate + Ubiquinol-8  (cytosol)
   Genes: 303541_._3_._peg_._1328 or 303541_._3_._peg_._345 or 303541_._3_._peg_._907

99. Biuret amidohydrolase (rxn03848_c), EC 3.5.1.84
   H2O + H+ + Biuret <-> CO2 + NH3 + Urea  (cytosol)
   Genes: 303541_._3_._peg_._765

100. Undecaprenyl-diphospho-N-acetylmuramoyl-(N-acetylglucosamine)- (rxn03406_c), EC 6.3.1.2
   ATP + NH3 + Undecaprenyl-diphospho-N-acetylmuramoyl-(N-acetylglucosamine)-L-alanyl-D-glutamyl-L-lysyl-D-alanyl-D-alanine -> ADP + Phosphate + H+ + Undecaprenyl-diphospho-N-acetylmuramoyl-(N-acetylglucosamine)-L-alanyl-D-glutaminyl-L-lysyl-D-alanyl-D-alanine  (cytosol)
   Genes: 303541_._3_._peg_._1051

101. guanylate kinase (GMP:dATP) (rxn09562_c)
   H+ + dATP + GMP <-> GDP + dADP  (cytosol)
   Genes: 303541_._3_._peg_._1017

102. RNA transcription (rxn13784_c)
   -> RNA transcription  (cytosol)
   Genes: 303541_._3_._peg_._1251 and 303541_._3_._peg_._1284 and 303541_._3_._peg_._1285 and 303541_._3_._peg_._1600 and 303541_._3_._peg_._222 and 303541_._3_._peg_._223 and 303541_._3_._peg_._881 and 303541_._3_._peg_._956 and 303541_._3_._peg_._991

103. CDP-diacylglycerol synthetase (n-C12:0) (rxn08306_c), EC 2.7.7.41
   CTP + 1,2-didodecanoyl-sn-glycerol 3-phosphate <-> PPi + H+ + CDP-1,2-didodecanoylglycerol  (cytosol)
   Genes: 303541_._3_._peg_._961

104. alpha-D-Hexose 1-phosphate 1,6-phosphomutase (rxn02379_c), EC 5.4.2.2
   alpha-D-Hexose 1-phosphate <-> alpha-D-Hexose 6-phosphate  (cytosol)
   Genes: 303541_._3_._peg_._678

105. formaldehyde:NAD+ oxidoreductase (mycothiol-formylating) (rxn03618_c), EC 1.2.1.-, 1.2.1.66
   NAD + Formaldehyde + Mycothiol <-> NADH + H+ + S-Formylmycothiol  (cytosol)
   Genes: 303541_._3_._peg_._1535

106. aminopeptidase (rxn12643_c), EC 3.4.13.18
   H2O + Ala-Leu -> L-Alanine + L-Leucine  (cytosol)
   Genes: 303541_._3_._peg_._543 or 303541_._3_._peg_._1029

107. isotetradecanoyl-lipoteichoic acid synthesis (n=24), linked, unsubstituted (rxn10294_c), EC 2.7.8.12
   24 CDPglycerol + Diglucosyl-1,2 diisotetradecanoylglycerol <-> 24 CMP + 24 H+ + Isotetradecanoyllipoteichoic acid (n=24), linked, unsubstituted  (cytosol)
   Genes: 303541_._3_._peg_._500

108. isotetradecanoyl-lipoteichoic acid synthesis (n=24), unlinked, D-alanine substituted (rxn10321_c)
   24 ATP + 24 D-Alanine + Isotetradecanoyllipoteichoic acid (n=24), linked, unsubstituted -> 24 PPi + 24 AMP + 48 H+ + Isotetradecanoyllipoteichoic acid (n=24), linked, D-alanine substituted  (cytosol)
   Genes: 303541_._3_._peg_._1569